Cysteine and methionine metabolism in an organism or community that the file does not name
Subsystem of S11_minglc_871_04-11-2021 (andreas-wagner-uzh/community-assembly-2022), a genome-scale metabolic model of an organism or community that the file does not name. It holds 8 reactions.
The model file names no subsystems; reactions are grouped by the subsystem or pathway that their identifiers have in BiGG, VMH, KEGG or MetaCyc, so a group may be only a fragment of its pathway.

1. O-Succinyl-L-homoserine succinate-lyase (adding cysteine)
   H2O + O-Succinyl-L-homoserine → NH3 + Succinate + 2-Oxobutyrate  (cytosol)

2. rxn01905
   H2O + NAD + 3sala → NADH + NH3 + H+ + 3-Sulfinopyruvate  (cytosol)

3. S-Adenosyl-L-methionine methylthioadenosine-lyase
   S-Adenosyl-L-methionine → 5mta + 1-Aminocyclopropane-1-carboxylate  (cytosol)

4. (R)-2-hydroxyacid:NADP+ oxidoreductase
   NADP + (2R)-3-Sulfolactate ⇌ NADPH + H+ + 3-Sulfopyruvate  (cytosol)

5. L-Cysteine L-homocysteine-lyase (deaminating)
   H2O + L-Cysteine ⇌ NH3 + Pyruvate + H2S  (cytosol)

6. O-Succinyl-L-homoserine succinate-lyase (adding cysteine)
   H2S + O-Succinyl-L-homoserine → Succinate + Homocysteine  (cytosol)

7. Beta-cystathionase
   H2O + (2R)-2-azaniumyl-4-{[(2R)-2-azaniumyl-2-carboxylatoethyl]sulfanyl}butanoate → NH3 + Pyruvate + Homocysteine  (cytosol)

8. 3-Mercaptopyruvate:cyanide sulfurtransferase
   Sulfite + mercppyr → Pyruvate + H+ + tsul  (cytosol)